GCA_009680455.1 (dienerlab/2026_strain_course): m-cresol degradation
Organism: an organism or community that the file does not name
10 reactions and 4 genes.

1. 4-Hydroxybenzaldehyde:NADP+ oxidoreductase, EC 1.2.1.96
   H2O + NADP + p-Hydroxybenzaldehyde ⇌ 2 H+ + NADPH + 4-Hydroxybenzoate  (cytosol)
   Genes: WKRD01000014_1_20

2. benzaldehyde:NADP+ oxidoreductase, EC 1.2.1.7
   H2O + NADP + Benzaldehyde ⇌ 2 H+ + NADPH + Benzoate  (cytosol)
   Genes: WKRD01000014_1_20

3. Phenylethylalcohol:NAD+ oxidoreductase, EC 1.1.1.1
   NAD + 2-phenylethanol ⇌ H+ + NADH + alpha-Tolualdehyde  (cytosol)
   Genes: WKRD01000002_1_371 or WKRD01000004_1_43 or WKRD01000014_1_19

4. 4-Hydroxyphenylethanol:NAD+ oxidoreductase, EC 1.1.1.1
   NAD + Tyrosol ⇌ H+ + NADH + 4-Hydroxyphenylacetaldehyde  (cytosol)
   Genes: WKRD01000002_1_371 or WKRD01000004_1_43 or WKRD01000014_1_19

5. p-Methylbenzaldehyde:NADP+ oxidoreductase, EC 1.2.1.7
   H2O + NADP + p-Tolualdehyde ⇌ 2 H+ + NADPH + Toluate  (cytosol)
   Genes: WKRD01000014_1_20

6. Benzaldehyde dehydrogenase, EC 1.2.1.7
   H2O + NAD + p-Tolualdehyde ⇌ 2 H+ + NADH + Toluate  (cytosol)
   Genes: WKRD01000014_1_20

7. rxn03934, EC 1.2.1.7
   H2O + NADP + o-Tolualdehyde ⇌ 2 H+ + NADPH + o-Toluate  (cytosol)
   Genes: WKRD01000014_1_20

8. rxn03935, EC 1.2.1.7
   H2O + NADP + m-Tolualdehyde ⇌ 2 H+ + NADPH + m-toluate  (cytosol)
   Genes: WKRD01000014_1_20

9. Benzaldehyde dehydrogenase, EC 1.2.1.7
   H2O + NAD + m-Tolualdehyde ⇌ 2 H+ + NADH + m-toluate  (cytosol)
   Genes: WKRD01000014_1_20

10. 3-hydroxybenzaldehyde:NADP+ oxidoreductase, EC 1.2.1.7
   H2O + NADP + 3-Hydroxybenzaldehyde ⇌ 2 H+ + NADPH + 3-Hydroxybenzoate  (cytosol)
   Genes: WKRD01000014_1_20